A KEGG organism pathway
Organism: Brucella sp. 09RB8471 (Prokaryotes > Bacteria > Alphaproteobacteria > Brucella)
Genes are placed on KEGG's reference pathway by orthology. The organism may not use every step.

Reactions:
  trans-Cinnamate => cis-3-(3-Carboxyethenyl)-3,5-cyclohexadiene-1,2-diol. trans-Cinnamate + Oxygen + NADH + H+ <=> cis-3-(3-Carboxyethenyl)-3,5-cyclohexadiene-1,2-diol + NAD+ (R06783, EC 1.14.12.19). Catalysed by 3-phenylpropionate/trans-cinnamate dioxygenase ferredoxin reductase component: BKD03_04400.
  5-Carboxy-2-pentenoyl-CoA => (3S)-3-Hydroxyadipyl-CoA. 5-Carboxy-2-pentenoyl-CoA + H2O <=> (3S)-3-Hydroxyadipyl-CoA (R06942, EC 4.2.1.17). Catalysed by enoyl-CoA hydratase: BKD03_05295, BKD03_10875.
  (3S)-3-Hydroxyadipyl-CoA => 3-Oxoadipyl-CoA. (3S)-3-Hydroxyadipyl-CoA + NAD+ <=> 3-Oxoadipyl-CoA + NADH + H+ (R06941, EC 1.1.1.157). Catalysed by 3-hydroxybutyryl-CoA dehydrogenase: BKD03_05290, BKD03_11935.
  Phenylpropanoate => cis-3-(Carboxy-ethyl)-3,5-cyclo-hexadiene-1,2-diol. Phenylpropanoate + Oxygen + NADH + H+ <=> cis-3-(Carboxy-ethyl)-3,5-cyclo-hexadiene-1,2-diol + NAD+ (R06782, EC 1.14.12.19). Catalysed by 3-phenylpropionate/trans-cinnamate dioxygenase ferredoxin reductase component: BKD03_04400.
  Phenylpyruvate <=> L-Phenylalanine. L-Phenylalanine + 2-Oxoglutarate <=> Phenylpyruvate + L-Glutamate (R00694, EC 2.6.1.1, 2.6.1.9). Catalysed by aspartate aminotransferase: BKD03_14340; histidinol-phosphate aminotransferase: BKD03_07680, BKD03_11835.
  D-Phenylalanine => Phenylpyruvate. D-Phenylalanine + H2O + Quinone <=> Phenylpyruvate + Ammonia + Hydroquinone (R01374, EC 1.4.5.1). Catalysed by D-amino-acid dehydrogenase: BKD03_01935.
  D-Phenylalanine <=> Phenylpyruvate. D-Phenylalanine + 2-Oxoglutarate <=> Phenylpyruvate + D-Glutamate (R01582, EC 2.6.1.21). Catalysed by D-alanine transaminase: BKD03_01885.
  2-Phenylacetamide => Phenylacetic acid. 2-Phenylacetamide + H2O <=> Phenylacetic acid + Ammonia (R02540, EC 3.5.1.4). Catalysed by amidase: BKD03_01270.

Name of this pathway: Phenylalanine metabolism - Brucella sp. 09RB8471
KEGG pathway brj00360
Class: Metabolism > Amino acid metabolism
